Cardiolipin Biosynthesis CL(12:0/a-15:0/i-19:0/21:0) (SMP0619223)

Organism: Rattus norvegicus
Category: Metabolite Pathway / Metabolic
Propagated by homology from SMP0192349

Summary:
Cardiolipin (CL) is an important component of the inner mitochondrial membrane where it constitutes about 20% of the total lipid composition. It is essential for the optimal function of numerous enzymes that are involved in mitochondrial energy metabolism (Wikipedia). Cardiolipin biosynthesis occurs mainly in the mitochondria, but there also exists an alternative synthesis route for CDP-diacylglycerol that takes place in the endoplasmic reticulum. This second route may supplement this pathway. All membrane-localized enzymes are coloured dark green in the image. First, dihydroxyacetone phosphate (or glycerone phosphate) from glycolysis is used by the cytosolic enzyme glycerol-3-phosphate dehydrogenase [NAD(+)] to synthesize sn-glycerol 3-phosphate. Second, the mitochondrial outer membrane enzyme glycerol-3-phosphate acyltransferase esterifies an acyl-group to the sn-1 position of sn-glycerol 3-phosphate to form 1-acyl-sn-glycerol 3-phosphate (lysophosphatidic acid or LPA). Third, the enzyme 1-acyl-sn-glycerol-3-phosphate acyltransferase converts LPA into phosphatidic acid (PA or 1,2-diacyl-sn-glycerol 3-phosphate) by esterifying an acyl-group to the sn-2 position of the glycerol backbone. PA is then transferred to the inner mitochondrial membrane to continue cardiolipin synthesis. Fourth, magnesium-dependent phosphatidate cytidylyltransferase catalyzes the conversion of PA into CDP-diacylglycerol. Fifth, CDP-diacylglycerol--glycerol-3-phosphate 3-phosphatidyltransferase synthesizes phosphatidylglycerophosphate (PGP). Sixth, phosphatidylglycerophosphatase and protein-tyrosine phosphatase dephosphorylates PGP to form phosphatidylglycerol (PG). Last, cardiolipin synthase catalyzes the synthesis of cardiolipin by transferring a phosphatidyl group from a second CDP-diacylglycerol to PG. It requires a divalent metal cation cofactor.

References:
PMID 15057822, PMID 22673903, PMID 15489334, PMID 15632090